One subsystem of 638_or_mb1_mdr_rdr_dp_mb2_lib_bz_fix (emmaatlls/git_repository_emma), a genome-scale metabolic model of an organism or community that the file does not name: 8 reactions and 10 genes.
The model file names no subsystems; reactions are grouped by the subsystem or pathway that their identifiers have in BiGG, VMH, KEGG or MetaCyc, so a group may be only a fragment of its pathway.

1. 2-Acetolactate methylmutase
   (S)-2-Acetolactate -> 2-Oxo-3-hydroxyisovalerate  (cytosol)
   Genes: PIEJJB_00895

2. (R)-2,3-Dihydroxy-3-methylbutanoate:NADP+ oxidoreductase
   (R)-2,3-Dihydroxy-3-methylbutanoate + NADP+ <-> 2-Oxo-3-hydroxyisovalerate + H+ + NADPH  (cytosol)
   Genes: PIEJJB_00895

3. L-alanine dehydrogenase, EC 1.4.1.1
   L-Alanine + H2O + NAD+ -> H+ + NADH + Ammonium + Pyruvate  (cytosol)
   Genes: PIEJJB_00081 or PIEJJB_03298

4. Aspartate transaminase
   2-Oxoglutarate + L-Cysteine -> L-Glutamate + Mercaptopyruvate  (cytosol)
   Genes: PIEJJB_02988

5. Ornithine transacetylase, EC 2.3.1.35
   N2-Acetyl-L-ornithine + L-Glutamate <-> N-Acetyl-L-glutamate + Ornithine  (cytosol)
   Genes: PIEJJB_02272 or PIEJJB_03878

6. Pyridoxal-5-phosphate synthase
   Glyceraldehyde 3-phosphate + L-Glutamine + Alpha-D-Ribose 5-phosphate -> L-Glutamate + 3 H2O + H+ + Pyridoxal 5'-phosphate + Phosphate  (cytosol)
   Genes: PIEJJB_00220 and PIEJJB_00222

7. Phospho-threonine phosphatase
   H2O + L-Threonine O-3-phosphate <-> Phosphate + L-Threonine  (cytosol)
   Genes: PIEJJB_02568

8. PUTA3, EC 1.2.1.88, 1.5.1.12
   L-Glutamate 5-semialdehyde + H2O + NAD+ -> L-Glutamate + 2 H+ + NADH  (cytosol)
   Genes: PIEJJB_03358

Genes: PIEJJB_00895, PIEJJB_00081, PIEJJB_03298, PIEJJB_02988, PIEJJB_02272, PIEJJB_03878, PIEJJB_00220, PIEJJB_00222, PIEJJB_02568, PIEJJB_03358

Subsystem: Amino Acid Metabolism